One subsystem of S. cerevisiae genome-scale model (bheavner/yeast_models), a genome-scale metabolic model of Saccharomyces cerevisiae: 7 reactions and 7 genes.

- UDP-glucose => 1,3-beta-D-glucan + UDP in the cytoplasm. 1,3-beta-glucan synthase component GSC2 (EC 2.4.1.34), encoded by GSC2 [YGR032W].
- 1,3-beta-D-glucan => alpha-D-glucose in the cytoplasm. Glucan 1,3-beta-glucosidase 2 (EC 3.2.1.58), encoded by EXG2 [YDR261C].
- 1,3-beta-D-glucan => alpha-D-glucose in the cytoplasm. Glucan 1,3-beta-glucosidase (EC 3.2.1.58), encoded by BGL2 [YGR282C].
- 1,3-beta-D-glucan => alpha-D-glucose in the cytoplasm. Glucan 1,3-beta-glucosidase I/II (EC 3.2.1.58), encoded by EXG1 [YLR300W].
- 1,3-beta-D-glucan => alpha-D-glucose in the cytoplasm. Glucan 1,3-beta-glucosidase (EC 3.2.1.58), encoded by SPR1 [YOR190W].
- UDP-glucose => 1,3-beta-D-glucan + UDP in the cytoplasm. 1,3-beta-D-glucan-UDP glucosyltransferase (EC 2.4.1.34), encoded by FKS1 [YLR342W].
- UDP-glucose => 1,3-beta-D-glucan + UDP in the cytoplasm. 1,3-beta-glucan synthase component FKS3 (EC 2.4.1.34), encoded by FKS3 [YMR306W].

Subsystem: Starch and sucrose metabolism